Intracellular demand in an organism or community that the file does not name
Subsystem of model_PCC7942_SER_SOLARIS (yazid-hoblos/SOLARIS), a genome-scale metabolic model of an organism or community that the file does not name. It holds 11 reactions.
The model file names no subsystems; reactions are grouped by the subsystem or pathway that their identifiers have in BiGG, VMH, KEGG or MetaCyc, so a group may be only a fragment of its pathway.

Boundary reactions, cytosol, leaves the system: Formate; Hydrogen; Dialurate; Carbon monoxide; 5'-deoxyribose; S-Adenosyl-4-methylthio-2-oxobutanoate; Photon energy loss (heat/fluorescence); Succinate; 2-Oxoglutarate; Acetate; D-Lactate.